AGORA2 Helicobacter pylori Hp H 28: Nucleotide sugar metabolism
Organism: Helicobacter pylori Hp H 28
4 reactions and 2 genes.
Reactions are grouped by the subsystem they have in other AGORA2 strains.

1. GTP:alpha-D-glucose-1-phosphate guanylyltransferase (AGPGT)
   D-Glucose 1-phosphate + GTP + H+ → GDP-glucose + Diphosphate  (cytoplasm)
   Genes: AYS28_RS02355

2. Glucose-1-Phosphate Thymidylyltransferase (G1PTT), EC 2.7.7.24
   dTTP + D-Glucose 1-phosphate + H+ → dTDP-glucose(2-) + Diphosphate  (cytoplasm)

3. DTDPglucose 4, 6-Dehydratase (TDPGDH), EC 4.2.1.46
   dTDP-glucose(2-) → dTDP-4-dehydro-6-deoxy-alpha-D-glucose(2-) + H2O  (cytoplasm)

4. UDP-4-amino-4-deoxy-L-arabinose--oxoglutarate aminotransferase (OGLUAT)
   L-glutamate + UDP-4-ketopentose ⇌ 2-Oxoglutarate + UDP-4-amino-4-deoxy-L-arabinose  (cytoplasm)
   Genes: WP_000657224.1